pyridine nucleotide cycling (plants) in an organism or community that the file does not name
Subsystem of bin1 (pavan-kumar-s/community_modelling), a genome-scale metabolic model of an organism or community that the file does not name. It holds 29 reactions and 14 genes.

1. NAD+ phosphohydrolase, EC 3.6.1.22
   H2O + NAD -> 2 H+ + AMP + Nicotinamide ribonucleotide  (cytosol)
   Genes: NODE_1_103981_103559 or NODE_11_113467_113922 or NODE_2_765288_764713 or NODE_48_11056_10292

2. ATP:nicotinamide-nucleotide adenylyltransferase, EC 2.7.7.1
   ATP + Nicotinamide ribonucleotide <-> PPi + NAD  (cytosol)
   Genes: NODE_3_434807_434172 or NODE_5_111784_113010

3. Nicotinamide ribonucleotide phosphohydrolase, EC 3.1.3.5
   H2O + Nicotinamide ribonucleotide -> Phosphate + N-Ribosylnicotinamide  (cytosol)
   Genes: NODE_2_169590_168832 or NODE_3_247322_248971

4. NADP+ glycohydrolase, EC 3.2.2.14, 3.2.2.6
   H2O + NADP -> Nicotinamide + ADPribose 2'-phosphate  (cytosol)

5. Nicotinamide amidohydrolase, EC 3.5.1.19
   H2O + Nicotinamide -> NH3 + Niacin  (cytosol)
   Genes: NODE_1_594903_594268

6. Nicotinate D-ribonucleotide:diphosphate phosphoribosyltransferase, EC 6.3.4.21, 2.4.2.11
   PRPP + Niacin -> PPi + Nicotinate ribonucleotide  (cytosol)
   Genes: NODE_12_223676_222477

7. ATP:nicotinamide-nucleotide adenylyltransferase, EC 2.7.7.1
   ATP + Nicotinate ribonucleotide <-> PPi + Deamido-NAD  (cytosol)
   Genes: NODE_3_434807_434172 or NODE_5_111784_113010

8. deamido-NAD+:ammonia ligase (AMP-forming), EC 6.3.5.1
   NH3 + ATP + Deamido-NAD -> PPi + 2 H+ + AMP + NAD  (cytosol)
   Genes: NODE_1_623029_622205

9. Deamido-NAD+:L-glutamine amido-ligase (AMP-forming), EC 6.3.5.1
   H2O + ATP + L-Glutamine + Deamido-NAD -> PPi + 2 H+ + AMP + NAD + L-Glutamate  (cytosol)
   Genes: NODE_1_623029_622205

10. Deamino-NAD+ nucleotidohydrolase, EC 3.6.1.22
   H2O + Deamido-NAD -> 2 H+ + AMP + Nicotinate ribonucleotide  (cytosol)
   Genes: NODE_1_103981_103559 or NODE_11_113467_113922 or NODE_2_765288_764713 or NODE_48_11056_10292

11. Nicotinate D-ribonucleotide phosphohydrolase, EC 3.1.3.5
   H2O + Nicotinate ribonucleotide -> Phosphate + Nicotinate D-ribonucleoside  (cytosol)
   Genes: NODE_2_169590_168832 or NODE_3_247322_248971

12. ATP:beta-D-ribosylnicotinate 5-phosphotransferase, EC 2.7.1.22
   ATP + Nicotinate D-ribonucleoside -> H+ + ADP + Nicotinate ribonucleotide  (cytosol)
   Genes: NODE_5_111784_113010

13. nicotinic acid mononucleotide pyrophosphorylase, EC 6.3.4.21, 2.4.2.11
   H2O + ATP + PRPP + Niacin -> PPi + Phosphate + H+ + ADP + Nicotinate ribonucleotide  (cytosol)
   Genes: NODE_12_223676_222477

14. Adenosine 5'-monophosphate phosphohydrolase, EC 3.1.3.5
   H2O + AMP -> Phosphate + Adenosine  (cytosol)
   Genes: NODE_2_169590_168832 or NODE_3_247322_248971

15. Cytidine-5'-monophosphate phosphohydrolase, EC 3.1.3.5
   H2O + CMP -> Phosphate + Cytidine  (cytosol)
   Genes: NODE_2_169590_168832 or NODE_3_247322_248971

16. Uridine 5'-monophosphate phosphohydrolase, EC 3.1.3.5
   H2O + UMP -> Phosphate + Uridine  (cytosol)
   Genes: NODE_2_169590_168832 or NODE_3_247322_248971

17. Uridine ribohydrolase, EC 3.2.2.3
   H2O + Uridine <-> Uracil + D-Ribose  (cytosol)
   Genes: NODE_17_103532_101970 or NODE_5_134011_135783 or NODE_5_163418_164320

18. Uridine ribohydrolase, EC 3.2.2.3
   H2O + Uridine <-> Uracil + beta-D-Ribofuranose  (cytosol)
   Genes: NODE_17_103532_101970 or NODE_5_134011_135783 or NODE_5_163418_164320

19. Inosine 5'-monophosphate phosphohydrolase, EC 3.1.3.5
   H2O + IMP -> Phosphate + Inosine  (cytosol)
   Genes: NODE_2_169590_168832 or NODE_3_247322_248971

20. Guanosine 5'-monophosphate phosphohydrolase, EC 3.1.3.5
   H2O + GMP -> Phosphate + Guanosine  (cytosol)
   Genes: NODE_2_169590_168832 or NODE_3_247322_248971

21. Thymidylate 5'-phosphohydrolase, EC 3.1.3.5
   H2O + dTMP -> Phosphate + Thymidine  (cytosol)
   Genes: NODE_2_169590_168832 or NODE_3_247322_248971

22. 2'-Deoxycytidine 5'-monophosphate phosphohydrolase, EC 3.1.3.5
   H2O + dCMP -> Phosphate + Deoxycytidine  (cytosol)
   Genes: NODE_2_169590_168832 or NODE_3_247322_248971

23. 2'-Deoxyguanosine 5'-monophosphate phosphohydrolase, EC 3.1.3.5
   H2O + dGMP -> Phosphate + Deoxyguanosine  (cytosol)
   Genes: NODE_2_169590_168832 or NODE_3_247322_248971

24. 2'-Deoxyadenosine 5'-monophosphate phosphohydrolase, EC 3.1.3.5
   H2O + dAMP -> Phosphate + Deoxyadenosine  (cytosol)
   Genes: NODE_2_169590_168832 or NODE_3_247322_248971

25. 2'-Deoxyuridine 5'-monophosphate phosphohydrolase, EC 3.1.3.5
   H2O + dUMP -> Phosphate + Deoxyuridine  (cytosol)
   Genes: NODE_2_169590_168832 or NODE_3_247322_248971

26. Xanthosine 5'-phosphate phosphohydrolase, EC 3.1.3.5
   H2O + XMP -> Phosphate + Xanthosine  (cytosol)
   Genes: NODE_2_169590_168832 or NODE_3_247322_248971

27. 5'-ribonucleotide phosphohydrolase, EC 3.1.3.5
   H2O + 5'-Ribonucleotide -> Phosphate + H+ + Ribonucleoside  (cytosol)
   Genes: NODE_2_169590_168832 or NODE_3_247322_248971

28. 5'-nucleotidase (dIMP), EC 3.1.3.5
   H2O + dIMP -> Phosphate + Deoxyinosine  (cytosol)
   Genes: NODE_2_169590_168832 or NODE_3_247322_248971

29. NAD+ glycohydrolase, EC 3.2.2.14, 3.2.2.6
   H2O + NAD -> H+ + Nicotinamide + ADPribose  (cytosol)